Purine metabolism - Achromobacter sp. AONIH1
KEGG pathway achr00230
Organism: Achromobacter sp. AONIH1 (Prokaryotes > Bacteria > Betaproteobacteria > Achromobacter)
Projected from a reference pathway through KEGG orthologs, so not all of it need apply to this organism.
Class: Metabolism > Nucleotide metabolism

De novo purine biosynthesis, PRPP + glutamine => IMP (module M00048, complete in this genome)
Step 1: 5-Phospho-alpha-D-ribose 1-diphosphate + L-Glutamine => 5-Phosphoribosylamine. 5-Phosphoribosylamine + Diphosphate + L-Glutamate <=> L-Glutamine + 5-Phospho-alpha-D-ribose 1-diphosphate + H2O (R01072, EC 2.4.2.14). Catalysed by amidophosphoribosyltransferase: C2U31_18255.
Step 2: 5-Phosphoribosylamine => 5'-Phosphoribosylglycinamide. ATP + 5-Phosphoribosylamine + Glycine <=> ADP + Orthophosphate + 5'-Phosphoribosylglycinamide (R04144, EC 6.3.4.13). Catalysed by phosphoribosylamine---glycine ligase: C2U31_25760.
Step 3: 5'-Phosphoribosylglycinamide => 5'-Phosphoribosyl-N-formylglycinamide. 10-Formyltetrahydrofolate + 5'-Phosphoribosylglycinamide <=> Tetrahydrofolate + 5'-Phosphoribosyl-N-formylglycinamide (R04325, EC 2.1.2.2). Catalysed by phosphoribosylglycinamide formyltransferase 1: C2U31_24125. Alternatively: Formate + ATP + 5'-Phosphoribosylglycinamide <=> ADP + Orthophosphate + 5'-Phosphoribosyl-N-formylglycinamide (R06974, EC 6.3.1.21). Catalysed by phosphoribosylglycinamide formyltransferase 2: C2U31_02995.
Step 4: 5'-Phosphoribosyl-N-formylglycinamide => 2-(Formamido)-N1-(5'-phosphoribosyl)acetamidine. ATP + 5'-Phosphoribosyl-N-formylglycinamide + L-Glutamine + H2O <=> ADP + Orthophosphate + 2-(Formamido)-N1-(5'-phosphoribosyl)acetamidine + L-Glutamate (R04463, EC 6.3.5.3). Catalysed by phosphoribosylformylglycinamidine synthase: C2U31_23135.
Step 5: 2-(Formamido)-N1-(5'-phosphoribosyl)acetamidine => Aminoimidazole ribotide. ATP + 2-(Formamido)-N1-(5'-phosphoribosyl)acetamidine <=> ADP + Orthophosphate + Aminoimidazole ribotide (R04208, EC 6.3.3.1). Catalysed by phosphoribosylformylglycinamidine cyclo-ligase: C2U31_09240.
Step 6: Aminoimidazole ribotide => 5-Carboxyamino-1-(5-phospho-D-ribosyl)imidazole. ATP + Aminoimidazole ribotide + HCO3- <=> ADP + Orthophosphate + 5-Carboxyamino-1-(5-phospho-D-ribosyl)imidazole (R07404, EC 6.3.4.18). Catalysed by 5-(carboxyamino)imidazole ribonucleotide synthase: C2U31_28100.
Step 7: 5-Carboxyamino-1-(5-phospho-D-ribosyl)imidazole <=> 1-(5-Phospho-D-ribosyl)-5-amino-4-imidazolecarboxylate (R07405, EC 5.4.99.18). Catalysed by 5-(carboxyamino)imidazole ribonucleotide mutase: purE (C2U31_28105).
Step 8: 1-(5-Phospho-D-ribosyl)-5-amino-4-imidazolecarboxylate <=> 1-(5'-Phosphoribosyl)-5-amino-4-(N-succinocarboxamide)-imidazole. ATP + 1-(5-Phospho-D-ribosyl)-5-amino-4-imidazolecarboxylate + L-Aspartate <=> ADP + Orthophosphate + 1-(5'-Phosphoribosyl)-5-amino-4-(N-succinocarboxamide)-imidazole (R04591, EC 6.3.2.6). Catalysed by phosphoribosylaminoimidazole-succinocarboxamide synthase: C2U31_28115.
Step 9: 1-(5'-Phosphoribosyl)-5-amino-4-(N-succinocarboxamide)-imidazole <=> 1-(5'-Phosphoribosyl)-5-amino-4-imidazolecarboxamide. 1-(5'-Phosphoribosyl)-5-amino-4-(N-succinocarboxamide)-imidazole <=> Fumarate + 1-(5'-Phosphoribosyl)-5-amino-4-imidazolecarboxamide (R04559, EC 4.3.2.2). Catalysed by adenylosuccinate lyase: C2U31_15105.
Step 10: 1-(5'-Phosphoribosyl)-5-amino-4-imidazolecarboxamide => 1-(5'-Phosphoribosyl)-5-formamido-4-imidazolecarboxamide. 10-Formyltetrahydrofolate + 1-(5'-Phosphoribosyl)-5-amino-4-imidazolecarboxamide <=> Tetrahydrofolate + 1-(5'-Phosphoribosyl)-5-formamido-4-imidazolecarboxamide (R04560, EC 2.1.2.3). Catalysed by phosphoribosylaminoimidazolecarboxamide formyltransferase / IMP cyclohydrolase: purH (C2U31_09775).
Step 11: 1-(5'-Phosphoribosyl)-5-formamido-4-imidazolecarboxamide <=> IMP. IMP + H2O <=> 1-(5'-Phosphoribosyl)-5-formamido-4-imidazolecarboxamide (R01127, EC 3.5.4.10). Catalysed by phosphoribosylaminoimidazolecarboxamide formyltransferase / IMP cyclohydrolase: purH.

Guanine ribonucleotide biosynthesis, IMP => GDP,GTP (module M00050, complete in this genome)
Step 1: IMP => Xanthosine 5'-phosphate. IMP + NAD+ + H2O <=> Xanthosine 5'-phosphate + NADH + H+ (R01130, EC 1.1.1.205). Catalysed by IMP dehydrogenase: C2U31_22810.
Step 2: Xanthosine 5'-phosphate => GMP. ATP + Xanthosine 5'-phosphate + Ammonia <=> AMP + Diphosphate + GMP (R01230, EC 6.3.5.2). Catalysed by GMP synthase (glutamine-hydrolysing): C2U31_18425, guaA (C2U31_22805). Alternatively: ATP + Xanthosine 5'-phosphate + L-Glutamine + H2O <=> AMP + Diphosphate + GMP + L-Glutamate (R01231, EC 6.3.5.2). Catalysed by GMP synthase (glutamine-hydrolysing): C2U31_18425, guaA.
Step 3: GMP <=> GDP. ATP + GMP <=> ADP + GDP (R00332, EC 2.7.4.8). Catalysed by guanylate kinase: C2U31_20955.
Step 4: GDP <=> GTP. ATP + GDP <=> ADP + GTP (R00330, EC 2.7.4.6). Catalysed by nucleoside-diphosphate kinase: C2U31_25410.

Adenine ribonucleotide biosynthesis, IMP => ADP,ATP (module M00049, complete in this genome)
Step 1: IMP => N6-(1,2-Dicarboxyethyl)-AMP. GTP + IMP + L-Aspartate <=> GDP + Orthophosphate + N6-(1,2-Dicarboxyethyl)-AMP (R01135, EC 6.3.4.4). Catalysed by adenylosuccinate synthase: C2U31_25340.
Step 2: N6-(1,2-Dicarboxyethyl)-AMP => AMP. N6-(1,2-Dicarboxyethyl)-AMP <=> Fumarate + AMP (R01083, EC 4.3.2.2). Catalysed by adenylosuccinate lyase: C2U31_15105.
Step 3: AMP <=> ADP. ATP + AMP <=> 2 ADP (R00127, EC 2.7.4.3). Catalysed by adenylate kinase: C2U31_24430.
Step 4: ADP <=> ATP. ATP + NDP <=> ADP + Nucleoside triphosphate (R00331, EC 2.7.4.6). Catalysed by nucleoside-diphosphate kinase: C2U31_25410.

Deoxyribonucleotide biosynthesis, ADP/GDP/CDP/UDP => dATP/dGTP/dCTP/dUTP (module M00053, complete in this genome)
Step 1: ADP => dADP. dADP + Thioredoxin disulfide + H2O <=> Thioredoxin + ADP (R02017, EC 1.17.4.1). Catalysed by ribonucleoside-diphosphate reductase alpha chain: C2U31_07980, C2U31_27110, C2U31_20205; ribonucleoside-diphosphate reductase beta chain: C2U31_07975, C2U31_27115.
Step 2: dADP <=> dATP. ATP + dADP <=> ADP + dATP (R01137, EC 2.7.4.6). Catalysed by nucleoside-diphosphate kinase: C2U31_25410.
Step 3: New starting compound: GDP => dGDP. dGDP + Thioredoxin disulfide + H2O <=> GDP + Thioredoxin (R02019, EC 1.17.4.1). Catalysed by ribonucleoside-diphosphate reductase alpha chain: C2U31_07980, C2U31_27110, C2U31_20205; ribonucleoside-diphosphate reductase beta chain: C2U31_07975, C2U31_27115.
Step 4: dGDP <=> dGTP. ATP + dGDP <=> ADP + dGTP (R01857, EC 2.7.4.6). Catalysed by nucleoside-diphosphate kinase: C2U31_25410.
Step 5: New starting compound: CDP => dCDP. dCDP + Thioredoxin disulfide + H2O <=> Thioredoxin + CDP (R02024, EC 1.17.4.1). Catalysed by ribonucleoside-diphosphate reductase alpha chain: C2U31_07980, C2U31_27110, C2U31_20205; ribonucleoside-diphosphate reductase beta chain: C2U31_07975, C2U31_27115.
Step 6: dCDP => dCTP. ATP + dCDP <=> ADP + dCTP (R02326, EC 2.7.4.6). Catalysed by nucleoside-diphosphate kinase: C2U31_25410.
Step 7: New starting compound: UDP => dUDP. dUDP + Thioredoxin disulfide + H2O <=> Thioredoxin + UDP (R02018, EC 1.17.4.1). Catalysed by ribonucleoside-diphosphate reductase alpha chain: C2U31_07980, C2U31_27110, C2U31_20205; ribonucleoside-diphosphate reductase beta chain: C2U31_07975, C2U31_27115.
Step 8: dUDP => dUTP. ATP + dUDP <=> ADP + dUTP (R02331, EC 2.7.4.6). Catalysed by nucleoside-diphosphate kinase: C2U31_25410.

Adenine ribonucleotide degradation, AMP => Urate (module M00958, partly present)
Step 1: AMP => IMP. Reaction R00181. No gene is listed for this step.
Step 2: IMP => Inosine. IMP + H2O <=> Inosine + Orthophosphate (R01126, EC 3.1.3.5). Catalysed by 5'-nucleotidase: C2U31_01855; 5'/3'-nucleotidase: C2U31_21250; 5'-nucleotidase / UDP-sugar diphosphatase: C2U31_06400.
Step 3: From the substrate of step 1: AMP => Adenosine. AMP + H2O <=> Adenosine + Orthophosphate (R00183, EC 3.1.3.5). Catalysed by 5'-nucleotidase: C2U31_01855; 5'/3'-nucleotidase: C2U31_21250; 5'-nucleotidase / UDP-sugar diphosphatase: C2U31_06400.
Step 4: Adenosine => Inosine. Adenosine + H2O <=> Inosine + Ammonia (R01560, EC 3.5.4.4). Catalysed by purine-nucleoside/S-methyl-5'-thioadenosine phosphorylase / adenosine deaminase: C2U31_13625.
Step 5: Inosine <=> Hypoxanthine. Inosine + Orthophosphate <=> Hypoxanthine + alpha-D-Ribose 1-phosphate (R01863, EC 2.4.2.1). Catalysed by purine-nucleoside/S-methyl-5'-thioadenosine phosphorylase / adenosine deaminase: C2U31_13625.
Step 6: Hypoxanthine => Xanthine. Reaction R01768 or R01769. No gene is listed for this step.
Step 7: Xanthine => Urate. Reaction R02103 or R02107. No gene is listed for this step.

Guanine ribonucleotide degradation, GMP => Urate (module M00959, partly present)
Step 1: GMP => Guanosine. GMP + H2O <=> Guanosine + Orthophosphate (R01227, EC 3.1.3.5). Catalysed by 5'-nucleotidase: C2U31_01855; 5'/3'-nucleotidase: C2U31_21250; 5'-nucleotidase / UDP-sugar diphosphatase: C2U31_06400.
Step 2: Guanosine <=> Guanine. Guanosine + Orthophosphate <=> Guanine + alpha-D-Ribose 1-phosphate (R02147, EC 2.4.2.1). Catalysed by purine-nucleoside/S-methyl-5'-thioadenosine phosphorylase / adenosine deaminase: C2U31_13625.
Step 3: Guanine => Xanthine. Guanine + H2O <=> Xanthine + Ammonia (R01676, EC 3.5.4.3). Catalysed by guanine deaminase: C2U31_30130.
Step 4: Xanthine => Urate. Reaction R02103 or R02107. No gene is listed for this step.

Further reactions
  Urate => 5-Hydroxyisourate. Urate + NADH + H+ + Oxygen <=> 5-Hydroxyisourate + NAD+ + H2O (R09514, EC 1.14.13.113). Catalysed by FAD-dependent urate hydroxylase: C2U31_22855.
  5-Hydroxyisourate => 5-Hydroxy-2-oxo-4-ureido-2,5-dihydro-1H-imidazole-5-carboxylate. 5-Hydroxyisourate + H2O <=> 5-Hydroxy-2-oxo-4-ureido-2,5-dihydro-1H-imidazole-5-carboxylate (R06601, EC 3.5.2.17). Catalysed by 5-hydroxyisourate hydrolase: uraH (C2U31_17645).
  (S)-Allantoin <=> Allantoate. (S)-Allantoin + H2O <=> Allantoate (R02425, EC 3.5.2.5). Catalysed by allantoinase: C2U31_17635, C2U31_05610.
  D-Ribose 5-phosphate => 5-Phospho-alpha-D-ribose 1-diphosphate. ATP + D-Ribose 5-phosphate <=> AMP + 5-Phospho-alpha-D-ribose 1-diphosphate (R01049, EC 2.7.6.1). Catalysed by ribose-phosphate pyrophosphokinase: C2U31_30175, C2U31_00130.
  1-(5'-Phosphoribosyl)-5-amino-4-imidazolecarboxamide <=> 5-Amino-4-imidazolecarboxyamide. 1-(5'-Phosphoribosyl)-5-amino-4-imidazolecarboxamide + Diphosphate <=> 5-Amino-4-imidazolecarboxyamide + 5-Phospho-alpha-D-ribose 1-diphosphate (R04378, EC 2.4.2.7). Catalysed by adenine phosphoribosyltransferase: C2U31_02960.
  AMP => Adenine. AMP + H2O <=> Adenine + D-Ribose 5-phosphate (R00182, EC 3.2.2.4). Catalysed by AMP nucleosidase: C2U31_20930.
  Adenine => Hypoxanthine. Adenine + H2O <=> Hypoxanthine + Ammonia (R01244, EC 3.5.4.2). Catalysed by adenine deaminase: C2U31_16680.
  dAMP <=> dADP. ATP + dAMP <=> ADP + dADP (R01547, EC 2.7.4.3). Catalysed by adenylate kinase: C2U31_24430.
  dAMP <=> Deoxyadenosine. dAMP + H2O <=> Deoxyadenosine + Orthophosphate (R02088, EC 3.1.3.5). Catalysed by 5'-nucleotidase: C2U31_01855; 5'/3'-nucleotidase: C2U31_21250; 5'-nucleotidase / UDP-sugar diphosphatase: C2U31_06400.
  AMP <=> Adenine. AMP + Diphosphate <=> Adenine + 5-Phospho-alpha-D-ribose 1-diphosphate (R00190, EC 2.4.2.7). Catalysed by adenine phosphoribosyltransferase: C2U31_02960.
  Adenosine <=> AMP. ATP + Adenosine <=> ADP + AMP (R00185, EC 2.7.1.20). Catalysed by adenosine kinase: C2U31_07930.
  Adenosine <=> Adenine. Adenosine + Orthophosphate <=> Adenine + alpha-D-Ribose 1-phosphate (R01561, EC 2.4.2.1). Catalysed by purine-nucleoside/S-methyl-5'-thioadenosine phosphorylase / adenosine deaminase: C2U31_13625.
  Xanthosine 5'-phosphate => Xanthosine. Xanthosine 5'-phosphate + H2O <=> Xanthosine + Orthophosphate (R02719, EC 3.1.3.5). Catalysed by 5'-nucleotidase: C2U31_01855; 5'/3'-nucleotidase: C2U31_21250; 5'-nucleotidase / UDP-sugar diphosphatase: C2U31_06400.
  (S)-Ureidoglycolate <=> Urea + Glyoxylate. (S)-Ureidoglycolate <=> Glyoxylate + Urea (R00776, EC 4.3.2.3). Catalysed by ureidoglycolate lyase: C2U31_05605.
  P1,P4-Bis(5'-adenosyl)tetraphosphate => ADP. P1,P4-Bis(5'-adenosyl)tetraphosphate + H2O <=> 2 ADP (R00125, EC 3.6.1.41). Catalysed by bis(5'-nucleosyl)-tetraphosphatase (symmetrical): C2U31_07825.
  3',5'-Cyclic AMP => AMP. 3',5'-Cyclic AMP + H2O <=> AMP (R00191, EC 3.1.4.53). Catalysed by 3',5'-cyclic-AMP phosphodiesterase: C2U31_05640, C2U31_06020.
  ATP => dATP. ATP + Formate <=> dATP + CO2 + H2O (R11634, EC 1.1.98.6). Catalysed by ribonucleoside-triphosphate reductase (formate): C2U31_19175.
  dGTP => dGMP. dGTP + H2O <=> dGMP + Diphosphate (R01855, EC 3.6.1.-). Catalysed by XTP/dITP diphosphohydrolase: rdgB (C2U31_20835).
  dGMP <=> Deoxyguanosine. dGMP + H2O <=> Deoxyguanosine + Orthophosphate (R01968, EC 3.1.3.5). Catalysed by 5'-nucleotidase: C2U31_01855; 5'/3'-nucleotidase: C2U31_21250; 5'-nucleotidase / UDP-sugar diphosphatase: C2U31_06400.
  dGMP <=> dGDP. ATP + dGMP <=> ADP + dGDP (R02090, EC 2.7.4.8). Catalysed by guanylate kinase: C2U31_20955.
  N6-Succino-2-amino-2'-deoxyadenylate => dZMP. N6-Succino-2-amino-2'-deoxyadenylate <=> dZMP + Fumarate (R12851, EC 4.3.2.2). Catalysed by adenylosuccinate lyase: C2U31_15105.
  dZMP => dZDP. dZMP + ATP <=> dZDP + ADP (R12852, EC 2.7.4.8). Catalysed by guanylate kinase: C2U31_20955.
  dZDP => dZTP. dZDP + ATP <=> dZTP + ADP (R12853, EC 2.7.4.6). Catalysed by nucleoside-diphosphate kinase: C2U31_25410.
  dGTP => Deoxyguanosine. dGTP + H2O <=> Deoxyguanosine + Triphosphate (R01856, EC 3.1.5.1). Catalysed by dGTPase: C2U31_04165.
  GTP => Guanosine 3'-diphosphate 5'-triphosphate. ATP + GTP <=> AMP + Guanosine 3'-diphosphate 5'-triphosphate (R00429, EC 2.7.6.5). Catalysed by GTP pyrophosphokinase: C2U31_12690; GTP diphosphokinase / guanosine-3',5'-bis(diphosphate) 3'-diphosphatase: C2U31_20965.
  Guanosine 3'-diphosphate 5'-triphosphate <=> Guanosine 3',5'-bis(diphosphate). Guanosine 3'-diphosphate 5'-triphosphate + H2O <=> Guanosine 3',5'-bis(diphosphate) + Orthophosphate (R03409, EC 3.6.1.11, 3.6.1.40). Catalysed by exopolyphosphatase / guanosine-5'-triphosphate,3'-diphosphate pyrophosphatase: ppx (C2U31_27675).
  Guanosine 3',5'-bis(diphosphate) <=> GDP. Guanosine 3',5'-bis(diphosphate) + H2O <=> GDP + Diphosphate (R00336, EC 3.1.7.2). Catalysed by GTP diphosphokinase / guanosine-3',5'-bis(diphosphate) 3'-diphosphatase: C2U31_20965.
  GTP => dGTP. GTP + Formate <=> dGTP + CO2 + H2O (R11633, EC 1.1.98.6). Catalysed by ribonucleoside-triphosphate reductase (formate): C2U31_19175.
  IDP <=> ITP. ATP + IDP <=> ADP + ITP (R00722, EC 2.7.4.6). Catalysed by nucleoside-diphosphate kinase: C2U31_25410.
  ITP => IMP. ITP + H2O <=> IMP + Diphosphate (R00720, EC 3.6.1.66). Catalysed by XTP/dITP diphosphohydrolase: rdgB.
  ADP-ribose => D-Ribose 5-phosphate. ADP-ribose + H2O <=> AMP + D-Ribose 5-phosphate (R01054, EC 3.6.1.13, 3.6.1.-). Catalysed by ADP-ribose diphosphatase: C2U31_24775.
  alpha-D-Ribose 1-phosphate <=> D-Ribose 5-phosphate (R01057, EC 5.4.2.2). Catalysed by phosphomannomutase / phosphoglucomutase: C2U31_26050, C2U31_00235.
  XTP => Xanthosine 5'-phosphate. XTP + H2O <=> Xanthosine 5'-phosphate + Diphosphate (R02720, EC 3.6.1.66). Catalysed by XTP/dITP diphosphohydrolase: rdgB.
  dIDP <=> dITP. ATP + dIDP <=> ADP + dITP (R03530, EC 2.7.4.6). Catalysed by nucleoside-diphosphate kinase: C2U31_25410.
  dITP => 2'-Deoxyinosine 5'-phosphate. dITP + H2O <=> 2'-Deoxyinosine 5'-phosphate + Diphosphate (R03531, EC 3.6.1.66). Catalysed by XTP/dITP diphosphohydrolase: rdgB.
  2',3'-Cyclic AMP => 3'-AMP. 2',3'-Cyclic AMP + H2O <=> 3'-AMP (R03537, EC 3.1.4.16). Catalysed by 2',3'-cyclic-nucleotide 2'-phosphodiesterase / 3'-nucleotidase: C2U31_23630.
  3'-AMP => Adenosine. 3'-AMP + H2O <=> Adenosine + Orthophosphate (R01562, EC 3.1.3.6). Catalysed by 2',3'-cyclic-nucleotide 2'-phosphodiesterase / 3'-nucleotidase: C2U31_23630; 5'/3'-nucleotidase: C2U31_21250.
  2',3'-Cyclic GMP => Guanosine 3'-phosphate. 2',3'-Cyclic GMP + H2O <=> Guanosine 3'-phosphate (R05135, EC 3.1.4.16). Catalysed by 2',3'-cyclic-nucleotide 2'-phosphodiesterase / 3'-nucleotidase: C2U31_23630.
  Guanosine 3'-phosphate => Guanosine. Guanosine 3'-phosphate + H2O <=> Guanosine + Orthophosphate (R02148, EC 3.1.3.6). Catalysed by 2',3'-cyclic-nucleotide 2'-phosphodiesterase / 3'-nucleotidase: C2U31_23630; 5'/3'-nucleotidase: C2U31_21250.
  Sulfate => Adenylyl sulfate. ATP + Sulfate <=> Diphosphate + Adenylyl sulfate (R00529, EC 2.7.7.4). Catalysed by sulfate adenylyltransferase subunit 1: C2U31_14290; sulfate adenylyltransferase subunit 2: C2U31_14285.

Modules complete in this genome
  De novo purine biosynthesis, PRPP + glutamine => IMP (M00048)
  Adenine ribonucleotide biosynthesis, IMP => ADP,ATP (M00049)
  Guanine ribonucleotide biosynthesis, IMP => GDP,GTP (M00050)
  Deoxyribonucleotide biosynthesis, ADP/GDP/CDP/UDP => dATP/dGTP/dCTP/dUTP (M00053)
  PRPP biosynthesis, ribose-5P => PRPP (M00005)
